AGORA2 Acinetobacter baumannii Naval 82: Ascorbate and aldarate metabolism
Organism: Acinetobacter baumannii Naval 82
5 reactions and 4 genes.

1. L-Arabinonate hydro-lyase, EC 4.2.1.25
   L-Arabinonate <=> 2-Dehydro-3-deoxy-L-pentonate + Water  (cytosol)
   Genes: ACINNAV82_RS08090

2. galactarate dehydratase, EC 4.2.1.42
   D-Galactarate => 5-Dehydro-4-deoxy-D-glucarate + Water  (cytosol)
   Genes: ACINNAV82_RS11200

3. 5-Dehydro-4-deoxy-D-glucarate hydro-lyase (decarboxylating), irreversible
   5-Dehydro-4-deoxy-D-glucarate + proton => 2,5-Dioxopentanoate + Carbon dioxide + Water  (cytosol)
   Genes: ACINNAV82_RS11185

4. glucarate dehydratase, EC 4.2.1.40
   D-glucarate(2-) => 5-Dehydro-4-deoxy-D-glucarate + Water  (cytosol)
   Genes: ACINNAV82_RS11190

5. D-glucarate hydro-lyase, EC 4.2.1.40
   D-glucarate(2-) => 2-Dehydro-3-deoxy-D-glucarate + Water  (cytosol)
   Genes: ACINNAV82_RS11190

Genes: ACINNAV82_RS08090, ACINNAV82_RS11185, ACINNAV82_RS11200, ACINNAV82_RS11190